One subsystem of KBase model GCF_002214645.1, a genome-scale metabolic model of Diaphorobacter nitroreducens: 6 reactions and 5 genes.
The model file names no subsystems; reactions are grouped by the subsystem or pathway that their identifiers have in BiGG, VMH, KEGG or MetaCyc, so a group may be only a fragment of its pathway.

- ATP + Toxopyrimidine ⇌ ADP + H+ + 4-Amino-5-phosphomethyl-2-methylpyrimidine in the cytosol. ATP:4-amino-5-hydroxymethyl-2-methylpyrimidine 5-phosphotransferase (EC 2.7.1.49), encoded by thiD and thiD.
- ATP + H+ + 4-Amino-5-phosphomethyl-2-methylpyrimidine ⇌ ADP + 4-Amino-2-methyl-5-diphosphomethylpyrimidine in the cytosol. ATP:4-amino-2-methyl-5-phosphomethylpyrimidine phosphotransferase (EC 2.7.4.7), encoded by thiD and thiD.
- 4-Methyl-5--2-phosphoethyl-thiazole + 4-Amino-2-methyl-5-diphosphomethylpyrimidine ⇌ PPi + Thiamine phosphate in the cytosol. 2-methyl-4-amino-5-hydroxymethylpyrimidine-diphosphate:4-methyl-5-(2-phosphoethyl)-thiazole 2-methyl-4-aminopyridine-5-methenyltransferase (EC 2.5.1.3), encoded by BA022_RS03630.
- ATP + H+ + Thiamine phosphate ⇌ ADP + TPP in the cytosol. ATP:thiamin-phosphate phosphotransferase (EC 2.7.4.16), encoded by thiL.
- Glycine → 3 H+ + Iminoglycine in the cytosol. glycine oxidase (EC 1.4.3.19), encoded by BA022_RS03645.
- Pyruvate + H+ + Glyceraldehyde3-phosphate → CO2 + 1-deoxy-D-xylulose5-phosphate in the cytosol. 1-Deoxy-D-xylulose-5-phosphate pyruvate-lyase (carboxylating) (EC 2.2.1.7), encoded by dxs.

Subsystem: Thiamine metabolism